Cysteine Metabolism in an organism or community that the file does not name
Subsystem of SRR9205939.asm1 (Gibbons-Lab/2021_microbiome_course_data), a genome-scale metabolic model of an organism or community that the file does not name. It holds 17 reactions and 28 genes.
The model file names no subsystems; reactions are grouped by the subsystem or pathway that their identifiers have in BiGG, VMH, KEGG or MetaCyc, so a group may be only a fragment of its pathway.

1. 3-sulfino-alanine transaminase (irreversible), EC 2.6.1.1
   3-Sulfino-L-alanine + 2-Oxoglutarate + H+ <=> 3-Sulfinopyruvate + L-Glutamate  (cytosol)
   Genes: k141_28_26 or k141_34_34

2. Alanyl aminopeptidase (cys-gly), EC 3.4.11.1, 3.4.11.2, 3.4.11.23, 3.4.13.-, 3.4.13.18
   Cys Gly + H2O => L-Cysteine + Glycine  (cytosol)
   Genes: k141_50_90 or k141_81_103 or k141_89_138 or (k141_37_35 and k141_84_59)

3. Cysteine Desulfhydrase, EC 4.4.1.1, 4.4.1.28, 4.4.1.8
   L-Cysteine + H2O => Hydrogen sulfide + Ammonium + Pyruvate  (cytosol)
   Genes: k141_23_33 or k141_23_34 or k141_34_19 or k141_37_90 or k141_89_159

4. Cysteine synthase, EC 2.5.1.47, 2.5.1.65
   O-Acetyl-L-serine + Hydrogen sulfide => Acetate + L-Cysteine + H+  (cytosol)
   Genes: k141_47_31 or k141_89_159 or k141_98_9

5. Cysteine desulfurase
   L-Cysteine <=> L-Alanine + Sulfur  (cytosol)
   Genes: k141_96_39

6. Cysteine transaminase, EC 2.6.1.1, 2.6.1.3
   2-Oxoglutarate + L-Cysteine => L-Glutamate + Mercaptopyruvate  (cytosol)
   Genes: k141_28_26 or k141_34_34 or k141_56_85

7. Cysteine synthase, EC 2.5.1.47, 2.5.1.65
   O-Acetyl-L-serine + Hydrogen sulfide => Acetate + L-Cysteine + H+  (cytosol)
   Genes: k141_47_31

8. ASPA2
   3-Sulfino-L-alanine + 2-Oxoglutarate + H+ => 3-Sulfinopyruvate + L-Glutamate  (cytosol)
   Genes: k141_28_26

9. Sulfate adenyltransferase, EC 2.7.7.4
   ATP + GTP + H2O + Sulfate => Adenosine 5'-phosphosulfate + GDP + Phosphate + Diphosphate  (cytosol)
   Genes: k141_6_87 and k141_6_88

10. Adenylyl-sulfate kinase, EC 2.7.1.25
   Adenosine 5'-phosphosulfate + ATP => ADP + H+ + 3'-Phosphoadenylyl sulfate  (cytosol)
   Genes: k141_6_87 or k141_6_89 or (k141_6_87 and k141_6_88)

11. Phosphoadenylyl-sulfate reductase (thioredoxin), EC 1.8.4.8
   3'-Phosphoadenylyl sulfate + Reduced thioredoxin => 2 H+ + Adenosine 3',5'-bisphosphate + Sulfite + Oxidized thioredoxin  (cytosol)
   Genes: k141_14_3 or k141_19_51 or k141_33_71

12. 3',5'-bisphosphate nucleotidase, EC 3.1.3.7, 3.1.3.97
   H2O + Adenosine 3',5'-bisphosphate => AMP + Phosphate  (cytosol)
   Genes: k141_6_92

13. Sulfite reductase (NADPH2), EC 1.8.1.2
   5 H+ + 3 NADPH + Sulfite => 3 H2O + Hydrogen sulfide + 3 NADP+  (cytosol)
   Genes: k141_37_80 or k141_86_89

14. Serine O-acetyltransferase, EC 2.3.1.30
   Acetyl-CoA + L-Serine <=> O-Acetyl-L-serine + CoA  (cytosol)
   Genes: k141_3_109 or k141_77_100 or k141_85_25

15. Cysteine synthase  Thiosulfate, EC 2.5.1.47, 2.5.1.49, 4.2.99.8
   O-Acetyl-L-serine + Reduced thioredoxin + Thiosulfate => Acetate + L-Cysteine + H+ + Sulfite + Oxidized thioredoxin  (cytosol)
   Genes: k141_47_31 or k141_89_159

16. O-acetyl-L-serine sulfhydrylase, EC 2.5.1.47
   O-Acetyl-L-serine + Thiosulfate => Acetate + S-Sulfo-L-cysteine  (cytosol)
   Genes: k141_47_31 or k141_89_159

17. S-sulfo-L-cysteine sulfite lyase
   2 Reduced glutathione + S-Sulfo-L-cysteine => L-Cysteine + Oxidized glutathione + H+ + Sulfite  (cytosol)